One subsystem of ecModel_batch (SysBioChalmers/EnzymeConstrained_humanModels), a genome-scale metabolic model of Homo sapiens: 13 reactions and 11 genes.

- LacCer pool [cytosol] + UDP-galactose [cytosol] + 4444.44 prot_Q9NPC4 [extracellular] => globotriaosylceramide [cytosol] + H+ [cytosol] + UDP [cytosol]. (No1), encoded by A4GALT.
- globotriaosylceramide [cytosol] + H2O [cytosol] + 2.7778e-11 prot_P06280 [extracellular] => galactose [cytosol] + LacCer pool [cytosol]. (No1), encoded by GLA.
- globoside + H2O => pmet_HMR_0807 in the cytosol. (arm), encoded by HEXB or HEXD or HEXA.
- 2.0032e-07 prot_P07686 [extracellular] + pmet_HMR_0807 [cytosol] => globotriaosylceramide [cytosol] + N-acetylgalactosamine [cytosol]. (No1), encoded by HEXB.
- 2.0032e-07 prot_Q8WVB3 [extracellular] + pmet_HMR_0807 [cytosol] => globotriaosylceramide [cytosol] + N-acetylgalactosamine [cytosol]. (No2), encoded by HEXD.
- 2.0032e-07 prot_P06865 [extracellular] + pmet_HMR_0807 [cytosol] => globotriaosylceramide [cytosol] + N-acetylgalactosamine [cytosol]. (No3), encoded by HEXA.
- globoside [cytosol] + UDP-galactose [cytosol] + 5.4616e-08 prot_Q9Y2C3 [extracellular] => galactosylgloboside [cytosol] + H+ [cytosol] + UDP [cytosol]. (No1), encoded by B3GALT5.
- CMP-N-acetylneuraminate + galactosylgloboside => pmet_HMR_0812 in the cytosol. (arm), encoded by ST3GAL1 or ST3GAL4 or ST3GAL2.
- 8.6806e-06 prot_Q11201 [extracellular] + pmet_HMR_0812 [cytosol] => CMP [cytosol] + monosialylgalactosylgloboside [cytosol]. (No1), encoded by ST3GAL1.
- 0.00047081 prot_Q11206 [extracellular] + pmet_HMR_0812 [cytosol] => CMP [cytosol] + monosialylgalactosylgloboside [cytosol]. (No2), encoded by ST3GAL4.
- 8.6806e-06 prot_Q16842 [extracellular] + pmet_HMR_0812 [cytosol] => CMP [cytosol] + monosialylgalactosylgloboside [cytosol]. (No3), encoded by ST3GAL2.
- globoside [cytosol] + UDP-N-acetyl-D-galactosamine [cytosol] + 8.0051e-05 prot_Q8N5D6 [extracellular] => H+ [cytosol] + IV3GalNAca-Gb4Cer [cytosol] + UDP [cytosol]. (No1), encoded by GBGT1.
- H2O [cytosol] + IV3GalNAca-Gb4Cer [cytosol] + 1.7042e-05 prot_P17050 [extracellular] => globoside [cytosol] + N-acetylgalactosamine [cytosol]. (No1), encoded by NAGA.

Subsystem: Glycosphingolipid biosynthesis-globo series